16bestgem Ectocarpus sp7: NAD/NADP-NADH/NADPH cytosolic interconversion (yeast)
Organism: Ectocarpus
4 reactions and 20 genes.

- D-glucopyranose 6-phosphate + NADP+ => 6-phospho D-glucono-1,5-lactone + NADPH + H+ in the cytosol. D-Glucose-6-phosphate:NADP+ 1-oxoreductase, encoded by (Ec_12_005560_1) or (Ec_12_007700_2 and Ec_12_007700_1) or (Ec_27_002980_1) or (Ec_12_005530_1 and Ec_12_005560_1) or (Ec_02_004960_1) or (Ec_12_005530_1).
- D-threo-isocitrate + NADP+ <=> 2-oxoglutarate + CO2 + NADPH in the cytosol. IDH (ambiguous), encoded by Ec_11_003080_2 and Ec_11_003080_1.
- NAD+ + ATP => H+ + NADP+ + ADP in the cytosol. ATP:NAD+ 2'-phosphotransferase, encoded by (Ec_18_003910_1) or (Ec_08_006010_1) or (Ec_12_002060_2 and Ec_12_002060_1) or (Ec_22_000250_1) or (Ec_16_005090_1) or (Ec_07_006370_2 and Ec_07_006370_1) or (Ec_06_002120_1) or (Ec_27_006490_1) or (Ec_18_000560_2) or (Ec_18_000550_1).
- ATP + NADH => H+ + NADPH + ADP in the cytosol. NADH kinase, encoded by (Ec_08_006010_1) or (Ec_22_000250_1).

Genes: Ec_12_005560_1, Ec_12_007700_2, Ec_12_007700_1, Ec_27_002980_1, Ec_12_005530_1, Ec_02_004960_1, Ec_11_003080_2, Ec_11_003080_1, Ec_18_003910_1, Ec_08_006010_1, Ec_12_002060_2, Ec_12_002060_1, Ec_22_000250_1, Ec_16_005090_1, Ec_07_006370_2, Ec_07_006370_1, Ec_06_002120_1, Ec_27_006490_1, Ec_18_000560_2, Ec_18_000550_1